# Biosynthesis of secondary metabolites - Chimaeribacter arupi (part 1 of 3)
KEGG pathway caru01110
Organism: Chimaeribacter arupi (Prokaryotes > Bacteria > Enterobacteria > Chimaeribacter)
Derived from the reference map by orthology, which does not show that the pathway is active here.
Class: Pathway map

Valine/isoleucine biosynthesis, pyruvate => valine / 2-oxobutanoate => isoleucine (module M00019, complete in this genome):
Step 1: Pyruvate <=> (S)-2-Acetolactate. (S)-2-Acetolactate + CO2 <=> 2 Pyruvate (R00226, EC 2.2.1.6). Catalysed by acetolactate synthase I/II/III large subunit: ilvI (P0E69_16685), ilvG (P0E69_19130); acetolactate synthase I/III small subunit: ilvN (P0E69_16680); acetolactate synthase II small subunit: ilvM (P0E69_19125).
Step 2: (S)-2-Acetolactate <=> 3-Hydroxy-3-methyl-2-oxobutanoic acid (R05071, EC 1.1.1.86). Catalysed by ketol-acid reductoisomerase: ilvC (P0E69_19100).
Step 3: 3-Hydroxy-3-methyl-2-oxobutanoic acid <=> (R)-2,3-Dihydroxy-3-methylbutanoate. (R)-2,3-Dihydroxy-3-methylbutanoate + NADP+ <=> 3-Hydroxy-3-methyl-2-oxobutanoic acid + NADPH + H+ (R04440, EC 1.1.1.86). Catalysed by ketol-acid reductoisomerase: ilvC.
* Alternative to steps 2-3: (S)-2-Acetolactate => (R)-2,3-Dihydroxy-3-methylbutanoate. (R)-2,3-Dihydroxy-3-methylbutanoate + NADP+ <=> (S)-2-Acetolactate + NADPH + H+ (R04439, EC 1.1.1.86). Catalysed by ketol-acid reductoisomerase: ilvC.
Step 4: (R)-2,3-Dihydroxy-3-methylbutanoate <=> 3-Methyl-2-oxobutanoic acid. (R)-2,3-Dihydroxy-3-methylbutanoate <=> 3-Methyl-2-oxobutanoic acid + H2O (R04441, EC 4.2.1.9). Catalysed by dihydroxy-acid dehydratase: ilvD (P0E69_19115).
Step 5: 3-Methyl-2-oxobutanoic acid <=> L-Valine. L-Valine + 2-Oxoglutarate <=> 3-Methyl-2-oxobutanoic acid + L-Glutamate (R01214, EC 2.6.1.42). Catalysed by branched-chain amino acid aminotransferase: P0E69_19120.
Step 6: New starting compound: 2-Oxobutanoate <=> (S)-2-Aceto-2-hydroxybutanoate. Pyruvate + 2-Oxobutanoate <=> (S)-2-Aceto-2-hydroxybutanoate + CO2 (R08648, EC 2.2.1.6). Catalysed by acetolactate synthase I/II/III large subunit: ilvI, ilvG; acetolactate synthase I/III small subunit: ilvN; acetolactate synthase II small subunit: ilvM.
Step 7: (S)-2-Aceto-2-hydroxybutanoate <=> (R)-3-Hydroxy-3-methyl-2-oxopentanoate (R05069, EC 1.1.1.86). Catalysed by ketol-acid reductoisomerase: ilvC.
Step 8: (R)-3-Hydroxy-3-methyl-2-oxopentanoate <=> (R)-2,3-Dihydroxy-3-methylpentanoate. (R)-2,3-Dihydroxy-3-methylpentanoate + NADP+ <=> (R)-3-Hydroxy-3-methyl-2-oxopentanoate + NADPH + H+ (R05068, EC 1.1.1.86). Catalysed by ketol-acid reductoisomerase: ilvC.
Step 9: (R)-2,3-Dihydroxy-3-methylpentanoate <=> (S)-3-Methyl-2-oxopentanoic acid. (R)-2,3-Dihydroxy-3-methylpentanoate <=> (S)-3-Methyl-2-oxopentanoic acid + H2O (R05070, EC 4.2.1.9). Catalysed by dihydroxy-acid dehydratase: ilvD.
Step 10: (S)-3-Methyl-2-oxopentanoic acid <=> L-Isoleucine. L-Isoleucine + 2-Oxoglutarate <=> (S)-3-Methyl-2-oxopentanoic acid + L-Glutamate (R02199, EC 2.6.1.42). Catalysed by branched-chain amino acid aminotransferase: P0E69_19120.

Histidine biosynthesis, PRPP => histidine (module M00026, complete in this genome):
Step 1: 5-Phospho-alpha-D-ribose 1-diphosphate <=> 1-(5-Phospho-D-ribosyl)-ATP. 1-(5-Phospho-D-ribosyl)-ATP + Diphosphate <=> ATP + 5-Phospho-alpha-D-ribose 1-diphosphate (R01071, EC 2.4.2.17). Catalysed by ATP phosphoribosyltransferase: hisG (P0E69_07810).
Step 2: 1-(5-Phospho-D-ribosyl)-ATP <=> Phosphoribosyl-AMP. 1-(5-Phospho-D-ribosyl)-ATP + H2O <=> Phosphoribosyl-AMP + Diphosphate (R04035, EC 3.6.1.31). Catalysed by phosphoribosyl-AMP cyclohydrolase / phosphoribosyl-ATP pyrophosphohydrolase: hisIE (P0E69_07775).
Step 3: Phosphoribosyl-AMP <=> 5-(5-Phospho-D-ribosylaminoformimino)-1-(5-phosphoribosyl)-imidazole-4-carboxamide. Phosphoribosyl-AMP + H2O <=> 5-(5-Phospho-D-ribosylaminoformimino)-1-(5-phosphoribosyl)-imidazole-4-carboxamide (R04037, EC 3.5.4.19). Catalysed by phosphoribosyl-AMP cyclohydrolase / phosphoribosyl-ATP pyrophosphohydrolase: hisIE.
Step 4: 5-(5-Phospho-D-ribosylaminoformimino)-1-(5-phosphoribosyl)-imidazole-4-carboxamide <=> N-(5'-Phospho-D-1'-ribulosylformimino)-5-amino-1-(5''-phospho-D-ribosyl)-4-imidazolecarboxamide (R04640, EC 5.3.1.16). Catalysed by phosphoribosylformimino-5-aminoimidazole carboxamide ribotide isomerase: hisA (P0E69_07785).
Step 5: N-(5'-Phospho-D-1'-ribulosylformimino)-5-amino-1-(5''-phospho-D-ribosyl)-4-imidazolecarboxamide <=> D-erythro-1-(Imidazol-4-yl)glycerol 3-phosphate. N-(5'-Phospho-D-1'-ribulosylformimino)-5-amino-1-(5''-phospho-D-ribosyl)-4-imidazolecarboxamide + L-Glutamine <=> D-erythro-1-(Imidazol-4-yl)glycerol 3-phosphate + 1-(5'-Phosphoribosyl)-5-amino-4-imidazolecarboxamide + L-Glutamate (R04558, EC 4.3.2.10). Catalysed by imidazole glycerol-phosphate synthase subunit HisF: hisF (P0E69_07780); imidazole glycerol-phosphate synthase subunit HisH: hisH (P0E69_07790).
Step 6: D-erythro-1-(Imidazol-4-yl)glycerol 3-phosphate <=> 3-(Imidazol-4-yl)-2-oxopropyl phosphate. D-erythro-1-(Imidazol-4-yl)glycerol 3-phosphate <=> 3-(Imidazol-4-yl)-2-oxopropyl phosphate + H2O (R03457, EC 4.2.1.19). Catalysed by imidazoleglycerol-phosphate dehydratase / histidinol-phosphatase: hisB (P0E69_07795).
Step 7: 3-(Imidazol-4-yl)-2-oxopropyl phosphate <=> L-Histidinol phosphate. L-Histidinol phosphate + 2-Oxoglutarate <=> 3-(Imidazol-4-yl)-2-oxopropyl phosphate + L-Glutamate (R03243, EC 2.6.1.9). Catalysed by histidinol-phosphate aminotransferase: hisC (P0E69_07800).
Step 8: L-Histidinol phosphate <=> L-Histidinol. L-Histidinol phosphate + H2O <=> L-Histidinol + Orthophosphate (R03013, EC 3.1.3.15). Catalysed by imidazoleglycerol-phosphate dehydratase / histidinol-phosphatase: hisB.
Step 9: L-Histidinol <=> L-Histidinal. L-Histidinol + NAD+ <=> L-Histidinal + NADH + H+ (R03012, EC 1.1.1.23). Catalysed by histidinol dehydrogenase: hisD (P0E69_07805).
Step 10: L-Histidinal <=> L-Histidine. L-Histidinal + H2O + NAD+ <=> L-Histidine + NADH + H+ (R01163, EC 1.1.1.23). Catalysed by histidinol dehydrogenase: hisD.

Riboflavin biosynthesis, plants and bacteria, GTP => riboflavin/FMN/FAD (module M00125, complete in this genome):
Step 1: GTP <=> 2,5-Diamino-6-(5-phospho-D-ribosylamino)pyrimidin-4(3H)-one. GTP + 4 H2O <=> Formate + 2,5-Diamino-6-(5-phospho-D-ribosylamino)pyrimidin-4(3H)-one + 2 Orthophosphate (R00425, EC 3.5.4.25). Catalysed by GTP cyclohydrolase II: ribA (P0E69_11040).
Step 2: 2,5-Diamino-6-(5-phospho-D-ribosylamino)pyrimidin-4(3H)-one <=> 5-Amino-6-(5'-phosphoribosylamino)uracil. 2,5-Diamino-6-(5-phospho-D-ribosylamino)pyrimidin-4(3H)-one + H2O <=> 5-Amino-6-(5'-phosphoribosylamino)uracil + Ammonia (R03459, EC 3.5.4.26). Catalysed by diaminohydroxyphosphoribosylaminopyrimidine deaminase / 5-amino-6-(5-phosphoribosylamino)uracil reductase: ribD (P0E69_15195).
Step 3: 5-Amino-6-(5'-phosphoribosylamino)uracil <=> 5-Amino-6-(5'-phospho-D-ribitylamino)uracil. 5-Amino-6-(5'-phospho-D-ribitylamino)uracil + NADP+ <=> 5-Amino-6-(5'-phosphoribosylamino)uracil + NADPH + H+ (R03458, EC 1.1.1.193). Catalysed by diaminohydroxyphosphoribosylaminopyrimidine deaminase / 5-amino-6-(5-phosphoribosylamino)uracil reductase: ribD.
Step 4: 5-Amino-6-(5'-phospho-D-ribitylamino)uracil <=> 5-Amino-6-(1-D-ribitylamino)uracil. 5-Amino-6-(5'-phospho-D-ribitylamino)uracil + H2O <=> 5-Amino-6-(1-D-ribitylamino)uracil + Orthophosphate (R07280, EC 3.1.3.104). Catalysed by FMN hydrolase / 5-amino-6-(5-phospho-D-ribitylamino)uracil phosphatase: yigB (P0E69_18930).
Step 5: New starting compound: D-Ribulose 5-phosphate <=> L-3,4-Dihydroxybutan-2-one 4-phosphate. D-Ribulose 5-phosphate <=> L-3,4-Dihydroxybutan-2-one 4-phosphate + Formate (R07281, EC 4.1.99.12). Catalysed by 3,4-dihydroxy 2-butanone 4-phosphate synthase: ribB (P0E69_03275).
Step 6: 5-Amino-6-(1-D-ribitylamino)uracil + L-3,4-Dihydroxybutan-2-one 4-phosphate <=> 6,7-Dimethyl-8-(D-ribityl)lumazine. 5-Amino-6-(1-D-ribitylamino)uracil + L-3,4-Dihydroxybutan-2-one 4-phosphate <=> 6,7-Dimethyl-8-(D-ribityl)lumazine + 2 H2O + Orthophosphate (R04457, EC 2.5.1.78). Catalysed by 6,7-dimethyl-8-ribityllumazine synthase: ribE (P0E69_15190).
Step 7: 6,7-Dimethyl-8-(D-ribityl)lumazine <=> Riboflavin. 2 6,7-Dimethyl-8-(D-ribityl)lumazine <=> Riboflavin + 5-Amino-6-(1-D-ribitylamino)uracil (R00066, EC 2.5.1.9). Catalysed by riboflavin synthase: P0E69_11520.
Step 8: Riboflavin <=> FMN. ATP + Riboflavin <=> ADP + FMN (R00549, EC 2.7.1.26). Catalysed by riboflavin kinase / FMN adenylyltransferase: ribF (P0E69_17005).
Step 9: FMN <=> FAD. ATP + FMN <=> Diphosphate + FAD (R00161, EC 2.7.7.2). Catalysed by riboflavin kinase / FMN adenylyltransferase: ribF.

Menaquinone biosynthesis, chorismate (+ polyprenyl-PP) => menaquinol (module M00116, complete in this genome):
Step 1: Chorismate <=> Isochorismate (R01717, EC 5.4.4.2). Catalysed by menaquinone-specific isochorismate synthase: menF (P0E69_06100).
Step 2: Isochorismate <=> 2-Succinyl-5-enolpyruvyl-6-hydroxy-3-cyclohexene-1-carboxylate. Isochorismate + 2-Oxoglutarate <=> 2-Succinyl-5-enolpyruvyl-6-hydroxy-3-cyclohexene-1-carboxylate + CO2 (R08165, EC 2.2.1.9). Catalysed by 2-succinyl-5-enolpyruvyl-6-hydroxy-3-cyclohexene-1-carboxylate synthase: menD (P0E69_06105).
Step 3: 2-Succinyl-5-enolpyruvyl-6-hydroxy-3-cyclohexene-1-carboxylate <=> (1R,6R)-6-Hydroxy-2-succinylcyclohexa-2,4-diene-1-carboxylate. 2-Succinyl-5-enolpyruvyl-6-hydroxy-3-cyclohexene-1-carboxylate <=> (1R,6R)-6-Hydroxy-2-succinylcyclohexa-2,4-diene-1-carboxylate + Pyruvate (R08166, EC 4.2.99.20). Catalysed by 2-succinyl-6-hydroxy-2,4-cyclohexadiene-1-carboxylate synthase: menH (P0E69_06110).
Step 4: (1R,6R)-6-Hydroxy-2-succinylcyclohexa-2,4-diene-1-carboxylate <=> 2-Succinylbenzoate. 2-Succinylbenzoate + H2O <=> (1R,6R)-6-Hydroxy-2-succinylcyclohexa-2,4-diene-1-carboxylate (R04031, EC 4.2.1.113). Catalysed by o-succinylbenzoate synthase: menC (P0E69_06120).
Step 5: 2-Succinylbenzoate <=> 2-Succinylbenzoyl-CoA. ATP + 2-Succinylbenzoate + CoA <=> AMP + Diphosphate + 2-Succinylbenzoyl-CoA (R04030, EC 6.2.1.26). Catalysed by o-succinylbenzoate---CoA ligase: menE (P0E69_06125).
Step 6: 2-Succinylbenzoyl-CoA <=> 1,4-Dihydroxy-2-naphthoyl-CoA. 2-Succinylbenzoyl-CoA <=> 1,4-Dihydroxy-2-naphthoyl-CoA + H2O (R07263, EC 4.1.3.36). Catalysed by naphthoate synthase: menB (P0E69_06115).
Step 7: 1,4-Dihydroxy-2-naphthoyl-CoA <=> 1,4-Dihydroxy-2-naphthoate. 1,4-Dihydroxy-2-naphthoyl-CoA + H2O <=> 1,4-Dihydroxy-2-naphthoate + CoA (R07262, EC 3.1.2.28). Catalysed by 1,4-dihydroxy-2-naphthoyl-CoA hydrolase: P0E69_11595.
Step 8: 1,4-Dihydroxy-2-naphthoate + all-trans-Polyprenyl diphosphate <=> Demethylmenaquinol. all-trans-Polyprenyl diphosphate + 1,4-Dihydroxy-2-naphthoate <=> Demethylmenaquinol + Diphosphate + CO2 (R10757, EC 2.5.1.74). Catalysed by 1,4-dihydroxy-2-naphthoate polyprenyltransferase: P0E69_19345.
Step 9: Demethylmenaquinol <=> Menaquinol. Demethylmenaquinol + S-Adenosyl-L-methionine <=> Menaquinol + S-Adenosyl-L-homocysteine (R09736, EC 2.1.1.163). Catalysed by demethylmenaquinone methyltransferase / 2-methoxy-6-polyprenyl-1,4-benzoquinol methylase: ubiE (P0E69_18660).

Ubiquinone biosynthesis, prokaryotes, chorismate (+ polyprenyl-PP) => ubiquinol (module M00117, complete in this genome):
Step 1: Chorismate <=> 4-Hydroxybenzoate. 4-Hydroxybenzoate + Pyruvate <=> Chorismate (R01302, EC 4.1.3.40). Catalysed by chorismate lyase: P0E69_18260.
Step 2: 4-Hydroxybenzoate + all-trans-Polyprenyl diphosphate <=> 4-Hydroxy-3-polyprenylbenzoate. all-trans-Polyprenyl diphosphate + 4-Hydroxybenzoate <=> 4-Hydroxy-3-polyprenylbenzoate + Diphosphate (R05000, EC 2.5.1.39). Catalysed by 4-hydroxybenzoate polyprenyltransferase: ubiA (P0E69_18255).
Step 3: 4-Hydroxy-3-polyprenylbenzoate <=> 2-Polyprenylphenol. 2-Polyprenylphenol + CO2 <=> 4-Hydroxy-3-polyprenylbenzoate (R04985, EC 4.1.1.98). Catalysed by 4-hydroxy-3-polyprenylbenzoate decarboxylase: ubiD (P0E69_18610); flavin prenyltransferase: P0E69_05920.
Step 4: 2-Polyprenylphenol <=> 2-Polyprenyl-6-hydroxyphenol. 2-Polyprenylphenol + NADPH + H+ + Oxygen <=> 2-Polyprenyl-6-hydroxyphenol + NADP+ + H2O (R08768, EC 1.14.13.240). Catalysed by 2-polyprenylphenol 6-hydroxylase: ubiI (P0E69_03785).
Step 5: 2-Polyprenyl-6-hydroxyphenol <=> 2-Polyprenyl-6-methoxyphenol. 2-Polyprenyl-6-hydroxyphenol + S-Adenosyl-L-methionine <=> 2-Polyprenyl-6-methoxyphenol + S-Adenosyl-L-homocysteine (R08769, EC 2.1.1.222). Catalysed by 2-polyprenyl-6-hydroxyphenyl methylase / 3-demethylubiquinone-9 3-methyltransferase: ubiG (P0E69_06165).
Step 6: 2-Polyprenyl-6-methoxyphenol <=> 2-Methoxy-6-all-trans-polyprenyl-1,4-benzoquinol. 2-Polyprenyl-6-methoxyphenol + Oxygen <=> 2-Methoxy-6-all-trans-polyprenyl-1,4-benzoquinol + H2O (R12658, EC 1.14.13.-). Catalysed by 2-octaprenyl-6-methoxyphenol hydroxylase: ubiH (P0E69_03780).
Step 7: 2-Methoxy-6-all-trans-polyprenyl-1,4-benzoquinol <=> 5-Methoxy-2-methyl-3-(all-trans-polyprenyl)benzene-1,4-diol. S-Adenosyl-L-methionine + 2-Methoxy-6-all-trans-polyprenyl-1,4-benzoquinol <=> S-Adenosyl-L-homocysteine + 5-Methoxy-2-methyl-3-(all-trans-polyprenyl)benzene-1,4-diol (R09737, EC 2.1.1.201). Catalysed by demethylmenaquinone methyltransferase / 2-methoxy-6-polyprenyl-1,4-benzoquinol methylase: ubiE.
Step 8: 5-Methoxy-2-methyl-3-(all-trans-polyprenyl)benzene-1,4-diol <=> 3-Demethylubiquinol. 5-Methoxy-2-methyl-3-(all-trans-polyprenyl)benzene-1,4-diol + Reduced acceptor + Oxygen <=> 3-Demethylubiquinol + Acceptor + H2O (R12067, EC 1.14.99.60). Catalysed by 3-demethoxyubiquinol 3-hydroxylase: ubiF (P0E69_14450).
Step 9: 3-Demethylubiquinol <=> Ubiquinol. S-Adenosyl-L-methionine + 3-Demethylubiquinol <=> S-Adenosyl-L-homocysteine + Ubiquinol (R12657, EC 2.1.1.64). Catalysed by 2-polyprenyl-6-hydroxyphenyl methylase / 3-demethylubiquinone-9 3-methyltransferase: ubiG.

C5 isoprenoid biosynthesis, non-mevalonate pathway (module M00096, complete in this genome):
Step 1: D-Glyceraldehyde 3-phosphate + Pyruvate <=> 1-Deoxy-D-xylulose 5-phosphate. Pyruvate + D-Glyceraldehyde 3-phosphate <=> 1-Deoxy-D-xylulose 5-phosphate + CO2 (R05636, EC 2.2.1.7). Catalysed by 1-deoxy-D-xylulose-5-phosphate synthase: dxs (P0E69_15165).
Step 2: 1-Deoxy-D-xylulose 5-phosphate <=> 2-C-Methyl-D-erythritol 4-phosphate. 2-C-Methyl-D-erythritol 4-phosphate + NADP+ <=> 1-Deoxy-D-xylulose 5-phosphate + NADPH + H+ (R05688, EC 1.1.1.267). Catalysed by 1-deoxy-D-xylulose-5-phosphate reductoisomerase: ispC (P0E69_04290).
Step 3: 2-C-Methyl-D-erythritol 4-phosphate <=> 4-(Cytidine 5'-diphospho)-2-C-methyl-D-erythritol. 2-C-Methyl-D-erythritol 4-phosphate + CTP <=> 4-(Cytidine 5'-diphospho)-2-C-methyl-D-erythritol + Diphosphate (R05633, EC 2.7.7.60). Catalysed by 2-C-methyl-D-erythritol 4-phosphate cytidylyltransferase: ispD (P0E69_16215).
Step 4: 4-(Cytidine 5'-diphospho)-2-C-methyl-D-erythritol <=> 2-Phospho-4-(cytidine 5'-diphospho)-2-C-methyl-D-erythritol. 4-(Cytidine 5'-diphospho)-2-C-methyl-D-erythritol + ATP <=> 2-Phospho-4-(cytidine 5'-diphospho)-2-C-methyl-D-erythritol + ADP (R05634, EC 2.7.1.148). Catalysed by 4-diphosphocytidyl-2-C-methyl-D-erythritol kinase: ispE (P0E69_08970).
Step 5: 2-Phospho-4-(cytidine 5'-diphospho)-2-C-methyl-D-erythritol <=> 2-C-Methyl-D-erythritol 2,4-cyclodiphosphate. 2-Phospho-4-(cytidine 5'-diphospho)-2-C-methyl-D-erythritol <=> 2-C-Methyl-D-erythritol 2,4-cyclodiphosphate + CMP (R05637, EC 4.6.1.12). Catalysed by 2-C-methyl-D-erythritol 2,4-cyclodiphosphate synthase: ispF (P0E69_16210).
Step 6: 2-C-Methyl-D-erythritol 2,4-cyclodiphosphate <=> 1-Hydroxy-2-methyl-2-butenyl 4-diphosphate. 2-C-Methyl-D-erythritol 2,4-cyclodiphosphate + 2 Reduced ferredoxin <=> 1-Hydroxy-2-methyl-2-butenyl 4-diphosphate + H2O + 2 Oxidized ferredoxin (R08689, EC 1.17.7.1). Catalysed by (E)-4-hydroxy-3-methylbut-2-enyl-diphosphate synthase: ispG (P0E69_04995). Alternatively: 1-Hydroxy-2-methyl-2-butenyl 4-diphosphate + H2O + Oxidized flavodoxin <=> 2-C-Methyl-D-erythritol 2,4-cyclodiphosphate + Reduced flavodoxin (R10859, EC 1.17.7.3). Catalysed by (E)-4-hydroxy-3-methylbut-2-enyl-diphosphate synthase: ispG.
Step 7: 1-Hydroxy-2-methyl-2-butenyl 4-diphosphate <=> Isopentenyl diphosphate. 1-Hydroxy-2-methyl-2-butenyl 4-diphosphate + 2 Reduced ferredoxin + 2 H+ <=> Isopentenyl diphosphate + 2 Oxidized ferredoxin + H2O (R05884, EC 1.17.7.4). Catalysed by 4-hydroxy-3-methylbut-2-en-1-yl diphosphate reductase: ispH (P0E69_16985).
Step 8: Isopentenyl diphosphate <=> Dimethylallyl diphosphate (R01123, EC 5.3.3.2). Catalysed by isopentenyl-diphosphate Delta-isomerase: idi (P0E69_10255), fni (P0E69_14710).

Ubiquinone biosynthesis, O2-independent, prokaryotes, chorismate (+ polyprenyl-PP) => ubiquinol (module M00989, complete in this genome):
Step 1: Chorismate <=> 4-Hydroxybenzoate. Reaction R01302 (P0E69_18260), as in step 1 of module M00117.
Step 2: 4-Hydroxybenzoate + all-trans-Polyprenyl diphosphate <=> 4-Hydroxy-3-polyprenylbenzoate. Reaction R05000 (ubiA), as in step 2 of module M00117.
Step 3: 4-Hydroxy-3-polyprenylbenzoate <=> 2-Polyprenylphenol. Reaction R04985 (ubiD, P0E69_05920), as in step 3 of module M00117.
Step 4: 2-Polyprenylphenol <=> 2-Polyprenyl-6-hydroxyphenol. 2-Polyprenylphenol + Prephenate + Acceptor <=> 2-Polyprenyl-6-hydroxyphenol + Phenylpyruvate + CO2 + Reduced acceptor (R13439, EC 1.97.1.15). Catalysed by 2-(all-trans-polyprenyl)phenol 6-hydroxylase (prephenate) UbiU: P0E69_02710; 2-(all-trans-polyprenyl)phenol 6-hydroxylase (prephenate) UbiV: P0E69_02705.
Step 5: 2-Polyprenyl-6-hydroxyphenol <=> 2-Polyprenyl-6-methoxyphenol. Reaction R08769 (ubiG), as in step 5 of module M00117.
Step 6: 2-Polyprenyl-6-methoxyphenol <=> 2-Methoxy-6-all-trans-polyprenyl-1,4-benzoquinol. 2-Polyprenyl-6-methoxyphenol + Prephenate + Acceptor <=> 2-Methoxy-6-all-trans-polyprenyl-1,4-benzoquinol + Phenylpyruvate + CO2 + Reduced acceptor (R13440, EC 1.97.1.15). Catalysed by 2-(all-trans-polyprenyl)phenol 6-hydroxylase (prephenate) UbiU: P0E69_02710; 2-(all-trans-polyprenyl)phenol 6-hydroxylase (prephenate) UbiV: P0E69_02705.
Step 7: 2-Methoxy-6-all-trans-polyprenyl-1,4-benzoquinol <=> 5-Methoxy-2-methyl-3-(all-trans-polyprenyl)benzene-1,4-diol. Reaction R09737 (ubiE), as in step 7 of module M00117.
Step 8: 5-Methoxy-2-methyl-3-(all-trans-polyprenyl)benzene-1,4-diol <=> 3-Demethylubiquinol. 5-Methoxy-2-methyl-3-(all-trans-polyprenyl)benzene-1,4-diol + Prephenate + Acceptor <=> 3-Demethylubiquinol + Phenylpyruvate + CO2 + Reduced acceptor (R13441, EC 1.97.1.15). Catalysed by 2-(all-trans-polyprenyl)phenol 6-hydroxylase (prephenate) UbiU: P0E69_02710; 2-(all-trans-polyprenyl)phenol 6-hydroxylase (prephenate) UbiV: P0E69_02705.
Step 9: 3-Demethylubiquinol <=> Ubiquinol. Reaction R12657 (ubiG), as in step 9 of module M00117.

Shikimate pathway, phosphoenolpyruvate + erythrose-4P => chorismate (module M00022, complete in this genome):
Step 1: Phosphoenolpyruvate + D-Erythrose 4-phosphate <=> 2-Dehydro-3-deoxy-D-arabino-heptonate 7-phosphate. Phosphoenolpyruvate + D-Erythrose 4-phosphate + H2O <=> 2-Dehydro-3-deoxy-D-arabino-heptonate 7-phosphate + Orthophosphate (R01826, EC 2.5.1.54). Catalysed by 3-deoxy-7-phosphoheptulonate synthase: P0E69_11630, aroG (P0E69_14045), P0E69_16065.
Step 2: 2-Dehydro-3-deoxy-D-arabino-heptonate 7-phosphate <=> 3-Dehydroquinate. 2-Dehydro-3-deoxy-D-arabino-heptonate 7-phosphate <=> 3-Dehydroquinate + Orthophosphate (R03083, EC 4.2.3.4). Catalysed by 3-dehydroquinate synthase: aroB (P0E69_01165).
Step 3: 3-Dehydroquinate <=> 3-Dehydroshikimate. 3-Dehydroquinate <=> 3-Dehydroshikimate + H2O (R03084, EC 4.2.1.10). Catalysed by 3-dehydroquinate dehydratase II: aroQ (P0E69_17955).
Step 4: 3-Dehydroshikimate <=> Shikimate. Shikimate + NADP+ <=> 3-Dehydroshikimate + NADPH + H+ (R02413, EC 1.1.1.25). Catalysed by shikimate dehydrogenase: aroE (P0E69_01605).
Step 5: Shikimate <=> Shikimate 3-phosphate. ATP + Shikimate <=> ADP + Shikimate 3-phosphate (R02412, EC 2.7.1.71). Catalysed by shikimate kinase: aroK (P0E69_01160), aroL (P0E69_15370).
Step 6: Shikimate 3-phosphate <=> 5-O-(1-Carboxyvinyl)-3-phosphoshikimate. Phosphoenolpyruvate + Shikimate 3-phosphate <=> Orthophosphate + 5-O-(1-Carboxyvinyl)-3-phosphoshikimate (R03460, EC 2.5.1.19). Catalysed by 3-phosphoshikimate 1-carboxyvinyltransferase: aroA (P0E69_13030).
Step 7: 5-O-(1-Carboxyvinyl)-3-phosphoshikimate <=> Chorismate. 5-O-(1-Carboxyvinyl)-3-phosphoshikimate <=> Chorismate + Orthophosphate (R01714, EC 4.2.3.5). Catalysed by chorismate synthase: aroC (P0E69_05795).

Glyoxylate cycle (module M00012, complete in this genome):
Step 1: Acetyl-CoA + Oxaloacetate <=> Citrate. Citrate + CoA <=> Acetyl-CoA + H2O + Oxaloacetate (R00351, EC 2.3.3.1). Catalysed by citrate synthase: P0E69_14190.
Step 2: Citrate <=> cis-Aconitate. Citrate <=> cis-Aconitate + H2O (R01325, EC 4.2.1.3). Catalysed by aconitate hydratase 2 / 2-methylisocitrate dehydratase: acnB (P0E69_16485); aconitate hydratase A / 2-methylisocitrate dehydratase: acnA (P0E69_11045).
Step 3: cis-Aconitate <=> Isocitrate. Isocitrate <=> cis-Aconitate + H2O (R01900, EC 4.2.1.3). Catalysed by aconitate hydratase 2 / 2-methylisocitrate dehydratase: acnB; aconitate hydratase A / 2-methylisocitrate dehydratase: acnA.
Step 4: Isocitrate <=> Glyoxylate. Isocitrate <=> Succinate + Glyoxylate (R00479, EC 4.1.3.1). Catalysed by isocitrate/methylisocitrate lyase: aceA (P0E69_18355).
Step 5: Acetyl-CoA + Glyoxylate <=> (S)-Malate. (S)-Malate + CoA <=> Acetyl-CoA + H2O + Glyoxylate (R00472, EC 2.3.3.9). Catalysed by malate synthase: aceB (P0E69_18360).
Step 6: (S)-Malate <=> Oxaloacetate. (S)-Malate + NAD+ <=> Oxaloacetate + NADH + H+ (R00342, EC 1.1.1.37). Catalysed by malate dehydrogenase: mdh (P0E69_02555).

Threonine biosynthesis, aspartate => homoserine => threonine (module M00018, complete in this genome):
Step 1: L-Aspartate <=> 4-Phospho-L-aspartate. ATP + L-Aspartate <=> ADP + 4-Phospho-L-aspartate (R00480, EC 2.7.2.4). Catalysed by aspartate kinase: lysC (P0E69_18320); bifunctional aspartokinase / homoserine dehydrogenase 1: thrA (P0E69_17100); bifunctional aspartokinase / homoserine dehydrogenase 2: P0E69_19300.
Step 2: 4-Phospho-L-aspartate <=> L-Aspartate 4-semialdehyde. L-Aspartate 4-semialdehyde + Orthophosphate + NADP+ <=> 4-Phospho-L-aspartate + NADPH + H+ (R02291, EC 1.2.1.11). Catalysed by aspartate-semialdehyde dehydrogenase: asd (P0E69_00865).
Step 3: L-Aspartate 4-semialdehyde <=> L-Homoserine. L-Homoserine + NAD+ <=> L-Aspartate 4-semialdehyde + NADH + H+ (R01773, EC 1.1.1.3). Catalysed by bifunctional aspartokinase / homoserine dehydrogenase 1: thrA; bifunctional aspartokinase / homoserine dehydrogenase 2: P0E69_19300. Alternatively: L-Homoserine + NADP+ <=> L-Aspartate 4-semialdehyde + NADPH + H+ (R01775, EC 1.1.1.3). Catalysed by bifunctional aspartokinase / homoserine dehydrogenase 1: thrA; bifunctional aspartokinase / homoserine dehydrogenase 2: P0E69_19300.
Step 4: L-Homoserine <=> O-Phospho-L-homoserine. ATP + L-Homoserine <=> ADP + O-Phospho-L-homoserine (R01771, EC 2.7.1.39). Catalysed by homoserine kinase: thrB (P0E69_17095).
Step 5: O-Phospho-L-homoserine <=> L-Threonine. O-Phospho-L-homoserine + H2O <=> L-Threonine + Orthophosphate (R01466, EC 4.2.3.1). Catalysed by threonine synthase: thrC (P0E69_17090).

Lycopene biosynthesis, geranylgeranyl-PP => lycopene (module M00097, complete in this genome):
Step 1: Geranylgeranyl diphosphate <=> Prephytoene diphosphate. 2 Geranylgeranyl diphosphate <=> Diphosphate + Prephytoene diphosphate (R02065, EC 2.5.1.32). Catalysed by 15-cis-phytoene synthase: P0E69_14730.
Step 2: Prephytoene diphosphate <=> 15-cis-Phytoene. Prephytoene diphosphate <=> Diphosphate + 15-cis-Phytoene (R04218, EC 2.5.1.32). Catalysed by 15-cis-phytoene synthase: P0E69_14730.
Step 3: 15-cis-Phytoene <=> 15,9'-dicis-Phytofluene. Reaction R09653. No gene is listed for this step.
Step 4: 15,9'-dicis-Phytofluene <=> 9,15,9'-tricis-zeta-Carotene. Reaction R09654. No gene is listed for this step.
Step 5: 9,15,9'-tricis-zeta-Carotene <=> 9,9'-dicis-zeta-Carotene. Reaction R09655. No gene is listed for this step.
Step 6: 9,9'-dicis-zeta-Carotene <=> 7,9,9'-tricis-Neurosporene. Reaction R09656. No gene is listed for this step.
Step 7: 7,9,9'-tricis-Neurosporene <=> 7,9,7',9'-tetracis-Lycopene. Reaction R09658. No gene is listed for this step.
Step 8: 7,9,7',9'-tetracis-Lycopene <=> Lycopene. Reaction R07512. No gene is listed for this step.
Step 9: From the product of step 2: 15-cis-Phytoene <=> all-trans-Phytofluene. 15-cis-Phytoene + Acceptor <=> all-trans-Phytofluene + Reduced acceptor (R09692, EC 1.3.99.28, 1.3.99.29, 1.3.99.31). Catalysed by phytoene desaturase: P0E69_14725.
Step 10: all-trans-Phytofluene <=> all-trans-zeta-Carotene. all-trans-Phytofluene + Acceptor <=> all-trans-zeta-Carotene + Reduced acceptor (R04787, EC 1.3.99.28, 1.3.99.29, 1.3.99.31). Catalysed by phytoene desaturase: P0E69_14725.
Step 11: all-trans-zeta-Carotene <=> all-trans-Neurosporene. all-trans-zeta-Carotene + Reduced acceptor + Oxygen <=> all-trans-Neurosporene + 2 H2O + Acceptor (R04798, EC 1.3.99.26, 1.3.99.28, 1.3.99.31). Catalysed by phytoene desaturase: P0E69_14725.
Step 12: all-trans-Neurosporene <=> Lycopene. all-trans-Neurosporene + Reduced acceptor + Oxygen <=> Lycopene + Acceptor + 2 H2O (R04800, EC 1.3.99.26, 1.3.99.31). Catalysed by phytoene desaturase: P0E69_14725.

Trehalose biosynthesis, D-glucose-1P => trehalose (module M00565, complete in this genome):
Step 1: D-Glucose 1-phosphate <=> ADP-glucose. ATP + D-Glucose 1-phosphate <=> Diphosphate + ADP-glucose (R00948, EC 2.7.7.27). Catalysed by glucose-1-phosphate adenylyltransferase: glgC (P0E69_00880).
Step 2: ADP-glucose <=> Amylose. ADP-glucose + Amylose <=> ADP + Amylose (R02421, EC 2.4.1.21). Catalysed by starch synthase: glgA (P0E69_00885).
Step 3: Amylose <=> Starch (R02110, EC 2.4.1.18). Catalysed by 1,4-alpha-glucan branching enzyme: glgB (P0E69_00870).
Step 4: Starch <=> Maltodextrin. Starch + n H2O <=> (n+1) Maltodextrin (R11261, EC 3.2.1.68). Catalysed by isoamylase: glgX (P0E69_21955).
Step 5: Maltodextrin <=> 1-alpha-D-[(1->4)-alpha-D-Glucosyl](n-1)-alpha-D-glucopyranoside (R01824, EC 5.4.99.15). Catalysed by (1->4)-alpha-D-glucan 1-alpha-D-glucosylmutase: treY (P0E69_22230).
Step 6: 1-alpha-D-[(1->4)-alpha-D-Glucosyl](n-1)-alpha-D-glucopyranoside <=> alpha,alpha-Trehalose. 1-alpha-D-[(1->4)-alpha-D-Glucosyl](n-1)-alpha-D-glucopyranoside + H2O <=> alpha,alpha-Trehalose + Maltodextrin (R11256, EC 3.2.1.141). Catalysed by maltooligosyltrehalose trehalohydrolase: treZ (P0E69_22235).

Pantothenate biosynthesis, valine/L-aspartate => pantothenate (module M00119, complete in this genome):
Step 1: L-Valine <=> 3-Methyl-2-oxobutanoic acid. Reaction R01214 (P0E69_19120), as in step 5 of module M00019.
Step 2: 3-Methyl-2-oxobutanoic acid <=> 2-Dehydropantoate. 5,10-Methylenetetrahydrofolate + 3-Methyl-2-oxobutanoic acid + H2O <=> Tetrahydrofolate + 2-Dehydropantoate (R01226, EC 2.1.2.11). Catalysed by 3-methyl-2-oxobutanoate hydroxymethyltransferase: panB (P0E69_16430).
Step 3: 2-Dehydropantoate <=> (R)-Pantoate. (R)-Pantoate + NADP+ <=> 2-Dehydropantoate + NADPH + H+ (R02472, EC 1.1.1.169). Catalysed by 2-dehydropantoate 2-reductase: panE (P0E69_15140).
Step 4: New starting compound: L-Aspartate <=> beta-Alanine. L-Aspartate <=> beta-Alanine + CO2 (R00489, EC 4.1.1.11). Catalysed by aspartate 1-decarboxylase: panD (P0E69_16440).
Step 5: (R)-Pantoate + beta-Alanine <=> Pantothenate. ATP + (R)-Pantoate + beta-Alanine <=> AMP + Diphosphate + Pantothenate (R02473, EC 6.3.2.1). Catalysed by pantoate--beta-alanine ligase: panC (P0E69_16435).

Leucine biosynthesis, 2-oxoisovalerate => 2-oxoisocaproate (module M00432, complete in this genome):
Step 1: 3-Methyl-2-oxobutanoic acid + Acetyl-CoA <=> alpha-Isopropylmalate. alpha-Isopropylmalate + CoA <=> Acetyl-CoA + 3-Methyl-2-oxobutanoic acid + H2O (R01213, EC 2.3.3.13). Catalysed by 2-isopropylmalate synthase: leuA (P0E69_16695), leuA (P0E69_21735).
Step 2: alpha-Isopropylmalate <=> (2R,3S)-3-Isopropylmalate. alpha-Isopropylmalate <=> 2-Isopropylmaleate + H2O (R03968, EC 4.2.1.33). Catalysed by 3-isopropylmalate/(R)-2-methylmalate dehydratase large subunit: leuC (P0E69_16705); 3-isopropylmalate/(R)-2-methylmalate dehydratase small subunit: leuD (P0E69_16710). Then: (2R,3S)-3-Isopropylmalate <=> 2-Isopropylmaleate + H2O (R04001, EC 4.2.1.33). Catalysed by 3-isopropylmalate/(R)-2-methylmalate dehydratase large subunit: leuC; 3-isopropylmalate/(R)-2-methylmalate dehydratase small subunit: leuD.
Step 3: (2R,3S)-3-Isopropylmalate => 4-Methyl-2-oxopentanoate. (2R,3S)-3-Isopropylmalate + NAD+ <=> (2S)-2-Isopropyl-3-oxosuccinate + NADH + H+ (R04426, EC 1.1.1.85). Catalysed by 3-isopropylmalate dehydrogenase: leuB (P0E69_16700). Then: 4-Methyl-2-oxopentanoate + CO2 <=> (2S)-2-Isopropyl-3-oxosuccinate (R01652). Non-enzymatic.

dTDP-L-Rha biosynthesis, Glc-1P => dTDP-L-Rha (module M00793, complete in this genome):
Step 1: D-Glucose 1-phosphate <=> dTDP-glucose. dTTP + D-Glucose 1-phosphate <=> Diphosphate + dTDP-glucose (R02328, EC 2.7.7.24). Catalysed by glucose-1-phosphate thymidylyltransferase: rfbA (P0E69_07725), rfbA (P0E69_19045).
Step 2: dTDP-glucose <=> dTDP-4-oxo-6-deoxy-D-glucose. dTDP-glucose <=> dTDP-4-oxo-6-deoxy-D-glucose + H2O (R06513, EC 4.2.1.46). Catalysed by dTDP-glucose 4,6-dehydratase: rffG (P0E69_07730).
Step 3: dTDP-4-oxo-6-deoxy-D-glucose <=> dTDP-4-dehydro-beta-L-rhamnose (R06514, EC 5.1.3.13). Catalysed by dTDP-4-dehydrorhamnose 3,5-epimerase: rfbC (P0E69_07735).
Step 4: dTDP-4-dehydro-beta-L-rhamnose <=> dTDP-L-rhamnose. dTDP-L-rhamnose + NADP+ <=> dTDP-4-dehydro-beta-L-rhamnose + NADPH + H+ (R02777, EC 1.1.1.133). Catalysed by dTDP-4-dehydrorhamnose reductase: rfbD (P0E69_07740).
